Phosphatidylethanolamine Biosynthesis PE(20:4(5Z,8Z,11Z,14Z)/14:0) (PW152340)

Organism: Bos taurus
Category: Metabolic
Propagated by homology from PW016420

Description:
Phosphatidylethanolamines (PE) are a class of phospholipids that incorporate a phosphoric acid headgroup into a diacylglycerol backbone. They are the second most abundant phospholipid in eukaryotic cell membranes, and contrary to phosphatidylcholine, it is concentrated with phosphatidylserine in the cell membrane's inner leaflet. In Homo sapiens, there exist two phosphatidylethanolamine biosynthesis pathways. In the visualization, all enzymes that are dark green in colour are membrane-localized. The first pathway synthesizes phosphatidylethanolamine from ethanolamine via the Kennedy pathway. First, the cytosol-localized enzyme choline/ethanolamine kinase catalyzes the conversion of choline into phosphocholine. Second, choline-phosphate cytidylyltransferase, localized to the endoplasmic reticulum membrane, catalyzes the conversion of phosphocholine to CDP-choline. Last, choline/ethanolaminephosphotransferase catalyzes phosphatidylcholine biosynthesis from CDP-choline. It requires either magnesium or manganese ions as cofactors. Phosphatidylethanolamine is also synthesized from phosphatidylserine at the mitochondrial inner membrane by phosphatidylserine decarboxylase. Phosphatidylserine, itself, is synthesized using a base-exchange reaction with phosphatidylcholine. This reaction is catalyzed by phosphatidylserine synthase which is located in the endoplasmic reticulum membrane.

Reactions among these elements:
1. Ethanolamine + Adenosine triphosphate => O-Phosphoethanolamine + Adenosine diphosphate + Hydrogen Ion; catalyst: Choline/ethanolamine kinase
2. Cytidine triphosphate + O-Phosphoethanolamine => Pyrophosphate + CDP-ethanolamine; catalyst: Ethanolamine-phosphate cytidylyltransferase (PCYT2)
3. CDP-ethanolamine + DG(20:4(5Z,8Z,11Z,14Z)/14:0/0:0) => Cytidine monophosphate + PE(20:4(5Z,8Z,11Z,14Z)/14:0); catalyst: Choline/ethanolaminephosphotransferase
4. PC(20:4(5Z,8Z,11Z,14Z)/14:0) + L-Serine => Choline + PS(20:4(5Z,8Z,11Z,14Z)/14:0); catalyst: Phosphatidylserine synthase
5. PS(20:4(5Z,8Z,11Z,14Z)/14:0) => PE(20:4(5Z,8Z,11Z,14Z)/14:0) + Carbon dioxide; catalyst: Phosphatidylserine decarboxylase

Proteins:
Ethanolamine-phosphate cytidylyltransferase (PCYT2, Q5EA75)

Metabolites:
Adenosine diphosphate; Adenosine triphosphate; Carbon dioxide; CDP-ethanolamine; Choline; Cytidine monophosphate; Cytidine triphosphate; DG(20:4(5Z,8Z,11Z,14Z)/14:0/0:0); Ethanolamine; Hydrogen Ion; L-Serine; O-Phosphoethanolamine; PC(20:4(5Z,8Z,11Z,14Z)/14:0); PE(20:4(5Z,8Z,11Z,14Z)/14:0); Phosphatidylcholine; PS(20:4(5Z,8Z,11Z,14Z)/14:0); Pyrophosphate